Pathway: Xylene degradation - Ralstonia pseudosolanacearum FQY_4
KEGG pathway rse00622
Organism: Ralstonia pseudosolanacearum FQY_4 (Prokaryotes > Bacteria > Betaproteobacteria > Ralstonia)
Projected from a reference pathway through KEGG orthologs, so not all of it need apply to this organism.
Class: Metabolism > Xenobiotics biodegradation and metabolism

## Reactions
* p-Tolualdehyde => Toluate. p-Tolualdehyde + NADP+ + H2O <=> Toluate + NADPH + H+ (R05289, EC 1.2.1.28). Catalysed by benzaldehyde dehydrogenase (NAD): F504_3669.
* 2-Methylbenzaldehyde => o-Toluate. 2-Methylbenzaldehyde + NADP+ + H2O <=> o-Toluate + NADPH + H+ (R05663, EC 1.2.1.28). Catalysed by benzaldehyde dehydrogenase (NAD): F504_3669.
* 3-Methylbenzaldehyde => m-Methylbenzoate. 3-Methylbenzaldehyde + NADP+ + H2O <=> m-Methylbenzoate + NADPH + H+ (R05664, EC 1.2.1.28). Catalysed by benzaldehyde dehydrogenase (NAD): F504_3669.
* 2,3-Dihydroxy-p-cumate => 2-Hydroxy-3-carboxy-6-oxo-7-methylocta-2,4-dienoate. 2,3-Dihydroxy-p-cumate + Oxygen <=> 2-Hydroxy-3-carboxy-6-oxo-7-methylocta-2,4-dienoate (R05248, EC 1.13.11.-). Catalysed by 2,3-dihydroxy-p-cumate/2,3-dihydroxybenzoate 3,4-dioxygenase: cmtC (F504_4329).
* 2-Hydroxy-3-carboxy-6-oxo-7-methylocta-2,4-dienoate => 2-Hydroxy-6-oxo-7-methylocta-2,4-dienoate. 2-Hydroxy-3-carboxy-6-oxo-7-methylocta-2,4-dienoate <=> 2-Hydroxy-6-oxo-7-methylocta-2,4-dienoate + CO2 (R05377, EC 4.1.1.-). Catalysed by HCOMODA/2-hydroxy-3-carboxy-muconic semialdehyde decarboxylase: F504_4328.
* 2-Hydroxy-2,4-pentadienoate => 4-Hydroxy-2-oxopentanoate. 2-Hydroxy-2,4-pentadienoate + H2O <=> 4-Hydroxy-2-oxopentanoate (R02601, EC 4.2.1.80). Catalysed by 2-keto-4-pentenoate hydratase: F504_4326, F504_4317.
* 4-Hydroxy-2-oxopentanoate => Pyruvate + Acetaldehyde. Acetaldehyde + Pyruvate <=> 4-Hydroxy-2-oxopentanoate (R00750, EC 4.1.3.39). Catalysed by 4-hydroxy 2-oxovalerate aldolase: F504_4322.
* Acetaldehyde <=> Acetyl-CoA. Acetaldehyde + CoA + NAD+ <=> Acetyl-CoA + NADH + H+ (R00228, EC 1.2.1.10). Catalysed by acetaldehyde dehydrogenase: F504_4323.
* 2-Hydroxy-5-methyl-cis,cis-muconic semialdehyde => 2-Hydroxy-5-methyl-cis,cis-muconate. 2-Hydroxy-5-methyl-cis,cis-muconic semialdehyde + NAD+ + H2O <=> 2-Hydroxy-5-methyl-cis,cis-muconate + NADH + H+ (R05353, EC 1.2.1.85). Catalysed by aminomuconate-semialdehyde/2-hydroxymuconate-6-semialdehyde dehydrogenase: F504_4327.
* 2-Hydroxy-5-methyl-cis,cis-muconate <=> 2-Oxo-5-methyl-cis-muconate (R05389, EC 5.3.2.6). Catalysed by 4-oxalocrotonate tautomerase: F504_829, F504_4646, F504_4324, F504_5119.
* 2-Oxo-5-methyl-cis-muconate => 2-Hydroxy-cis-hex-2,4-dienoate. 2-Oxo-5-methyl-cis-muconate <=> 2-Hydroxy-cis-hex-2,4-dienoate + CO2 (R05374, EC 4.1.1.77). Catalysed by 2-oxo-3-hexenedioate decarboxylase: F504_4325.
